One subsystem of Lactobacillus sp. UMNPBX15 (Tjmoutinho/Lactobacillus), a genome-scale metabolic model of Lactobacillus sp. UMNPBX15: 3 reactions and 3 genes.
The model file names no subsystems; reactions are grouped by the subsystem or pathway that their identifiers have in BiGG, VMH, KEGG or MetaCyc, so a group may be only a fragment of its pathway.

1. glutamate racemase, EC 5.1.1.3
   L-Glutamate <-> D-Glutamate  (cytosol)
   Genes: 2042032_._3_._peg_._710 or 2042032_._3_._peg_._1768

2. UDP-N-acetylmuramoyl-L-alanine:D-glutamate ligase(ADP-forming), EC 6.3.2.9
   ATP + D-Glutamate + UDP-N-acetylmuramoyl-L-alanine -> ADP + Phosphate + H+ + UDP-N-acetylmuramoyl-L-alanyl-D-glutamate  (cytosol)
   Genes: 2042032_._3_._peg_._1813

3. UDP-N-acetylmuramate:L-alanine ligase (ADP-forming), EC 6.3.2.8
   ATP + L-Alanine + UDP-MurNAc -> ADP + Phosphate + H+ + UDP-N-acetylmuramoyl-L-alanine  (cytosol)

Subsystem: D-Glutamine and D-glutamate metabolism